EMBL GEMs Emergencia timonensis SN18: genome-scale metabolic model of Emergencia timonensis SN18
Built automatically with CarveMe from the RefSeq genome (Machado et al. 2018, PMID 30192979).

The model has 1245 reactions, 922 metabolites and 695 genes. Metabolites by compartment: cytosol 697, extracellular space 113, periplasm 112.
The model file names no subsystems; reactions are grouped by the subsystem or pathway that their identifiers have in BiGG, VMH, KEGG or MetaCyc, so a group may be only a fragment of its pathway.

Subsystems (reactions, genes):
- Exchange and demand reactions: 115, 0
- Glycerophospholipid metabolism: 92, 12
- Cofactor and Prosthetic Group Biosynthesis: 92, 82
- Cell Envelope Biosynthesis: 90, 32
- Nucleotide Salvage Pathway: 90, 59
- Transport, Inner Membrane: 75, 38
- Alternate Carbon Metabolism: 66, 68
- Transport: 52, 61
- Membrane Lipid Metabolism: 49, 22
- Transport, extracellular: 36, 32
- Arginine and proline metabolism: 30, 27
- Transport, Outer Membrane Porin: 28, 0
- Purine and Pyrimidine Biosynthesis: 22, 26
- Valine, leucine, and isoleucine metabolism: 19, 17
- Amino acids and related molecules: 17, 14
- Tyrosine, Tryptophan, and Phenylalanine Metabolism: 17, 28
- Methionine Metabolism: 16, 13
- Glycolysis / Gluconeogenesis: 16, 21
- Lipopolysaccharide Biosynthesis / Recycling: 16, 1
- Reactions with no subsystem: 15, 18
- Histidine metabolism: 15, 20
- Folate Metabolism: 15, 11
- Murein Recycling: 14, 15
- Inorganic Ion Transport and Metabolism: 14, 7
- Cysteine Metabolism: 13, 9
- Threonine and Lysine Metabolism: 12, 22
- Glycine and Serine Metabolism: 9, 17
- Pyruvate metabolism: 8, 13
- Alanine and Aspartate Metabolism: 8, 13
- Energy Metabolism: 7, 13
- Murein Biosynthesis: 7, 5
- Aromatic Compound degradation: 6, 2
- Citric Acid Cycle: 6, 4
- Vitamins and Cofactor Biosynthesis: 6, 4
- Nitrogen metabolism: 6, 8
- Pentose phosphate pathway: 6, 5
- Glutamate metabolism: 6, 7
- Transport, Outer Membrane: 5, 0
- Butanoate metabolism: 5, 8
- 4 hydroxyphenylacetate catabolism: 5, 2
- Lipids: 5, 2
- Amino Acid Metabolism: 5, 4
- Anaplerotic Reactions: 5, 4
- Central Metabolism: 5, 9
- Oxidative Phosphorylation: 4, 5
- Pyrimidine metabolism: 4, 4
- NAD Metabolism: 4, 2
- Riboflavin metabolism: 3, 3
- Lysine biosynthesis: 3, 2
- Nucleotide Metabolism: 3, 3
- Glycerolipid metabolism: 3, 5
- Folate biosynthesis: 3, 2
- Pyrimidine catabolism: 3, 5
- Valine, leucine and isoleucine degradation: 3, 2
- Glycine, serine, alanine, and threonine metabolism: 3, 3
- Methylglyoxal Metabolism: 3, 4
- Fatty Acid Degradation: 2, 2
- 1 2 Propanediol Catabolism: 2, 2
- Tryptophan metabolism: 2, 8
- Carbohydrates and related molecules: 2, 0
- Purine metabolism: 2, 1
- Fructose and mannose metabolism: 2, 3
- Glyoxylate and dicarboxylate metabolism: 2, 2
- Tyrosine metabolism: 2, 2
- Biomass and maintenance functions: 2, 3
- TCA cycle: 2, 3
- Gluconeogenesis: 2, 1
- Benzoate degradation: 1, 2
- Nucleotides: 1, 1
- Thiamine metabolism: 1, 1
- IMP Biosynthesis: 1, 1
- beta-Alanine metabolism: 1, 0
- Urea cycle/amino group metabolism: 1, 1
- ARG transport: 1, 2
- Alternate Carbon and Nitrogen source, Amines and Polyamines Metabolism: 1, 0
- Coenzymes and prosthetic groups: 1, 0
- Other Amino Acid Metabolism: 1, 1
- Other function: 1, 1
- Phenylacetyl-CoA pathway: 1, 0
- Fatty Acid Metabolism: 1, 0
- Phosphate and sulfur: 1, 0
- Membrane bioenergetics: 1, 1
- Putative Transporters: 1, 0
- Glyoxylate Metabolism: 1, 0
- Calvin cycle/Pentose phosphate pathway: 1, 1
- Nitrite metabolism: 1, 1
- Terpenoid backbone biosynthesis: 1, 1
- Citrate cycle (TCA cycle): 1, 1
- Channel-type facilitator: 1, 3
- Inositol Metabolism: 1, 1
- Nicotinate and nicotinamide metabolism: 1, 1
- Other: 1, 0
- Nitrate Reduction Pathway: 1, 3
- Photorespiration/Glyoxylate Degredation: 1, 1
- Phenylalanine metabolism: 1, 0
- Propanoate metabolism: 1, 1
- Nucleotides and nucleic acids: 1, 1
- Vitamin B6 metabolism: 1, 1
- Secondary transporters: 1, 1
- Glycogen and sucrose metabolism: 1, 0
- Alanine, aspartate and glutamate metabolism: 1, 1
- Oxidoreduction of electron transfer metabolites: 1, 1
- SUCC transport: 1, 1
- SUC transport: 1, 0
- Nucleotide interconversion: 1, 0

Biomass reaction Biomass reaction: 0.000215957 10-Formyltetrahydrofolate + 0.497466 L-Alanine + 0.000215957 S-Adenosyl-L-methionine + 0.286451 L-Arginine + 0.233442 L-Asparagine + 0.233442 L-Aspartate + 52.4155 ATP + 0.00504062 Calcium + 0.00504062 Chloride + 0.000557809 Coenzyme A + 9.68419e-05 Co2+ + 0.129292 CTP + 0.000686609 Cu2+ + 0.0886878 L-Cysteine + 0.0253397 DATP + 0.0261638 DCTP + 0.0261638 DGTP + 0.0253397 DTTP + 0.000215957 Flavin adenine dinucleotide oxidized + 0.00650293 Fe2+ + 0.00756142 Fe3+ + 0.254849 L-Glutamine + 0.254849 L-Glutamate + 0.59329 Glycine + 0.208303 GTP + 47.0666 H2O + 0.0917461 L-Histidine + 0.281354 L-Isoleucine + 0.189029 Potassium + 0.436303 L-Leucine + 0.332324 L-Lysine + 0.148832 L-Methionine + 0.00840103 Magnesium + 0.000215957 5,10-Methylenetetrahydrofolate + 0.000669178 Mn2+ + 9.68419e-05 Menaquinol 8 + 0.00177318 Nicotinamide adenine dinucleotide + 0.000432883 Nicotinamide adenine dinucleotide phosphate + 0.179414 L-Phenylalanine + 0.214074 L-Proline + 0.000215957 Pyridoxal 5'-phosphate + 0.000215957 Riboflavin + 0.208977 L-Serine + 0.004201 Sulfate + 0.000215957 5,6,7,8-Tetrahydrofolate + 0.000215957 Thiamine diphosphate + 0.245675 L-Threonine + 0.0550478 L-Tryptophan + 0.133541 L-Tyrosine + 0.0968419 Undecaprenyl-diphospho-N-acetylmuramoyl-(N-acetylglucosamine)-L-ala-D-glu-meso-2,6-diaminopimeloyl-D-ala-D-ala + 0.139553 UTP + 0.409798 L-Valine + 0.000330231 Zinc => 52.2462 ADP + 52.2462 H+ + 52.242 Phosphate + 0.749462 Diphosphate